guanosine nucleotides degradation III in an organism or community that the file does not name
Subsystem of DL (cumbof/muODE), a genome-scale metabolic model of an organism or community that the file does not name. It holds 11 reactions and 1 gene.

reaction | equation | compartment | EC | gene rule | PMID
Adenosine:phosphate alpha-D-ribosyltransferase | Phosphate + Adenosine <-> Adenine + Ribose 1-phosphate | cytosol | 2.4.2.1 | CP102280_1_2068 | -
Deoxyadenosine:orthophosphate ribosyltransferase | Phosphate + Deoxyadenosine <-> Adenine + deoxyribose-1-phosphate | cytosol | 2.4.2.1 | CP102280_1_2068 | -
Deoxyguanosine:orthophosphate ribosyltransferase | Phosphate + Deoxyguanosine <-> Guanine + deoxyribose-1-phosphate | cytosol | 2.4.2.1 | CP102280_1_2068 | -
guanosine:phosphate alpha-D-ribosyltransferase | Phosphate + Guanosine <-> Ribose 1-phosphate + Guanine | cytosol | 2.4.2.1 | CP102280_1_2068 | -
inosine:phosphate alpha-D-ribosyltransferase | Phosphate + Inosine <-> Ribose 1-phosphate + HYXN | cytosol | 2.4.2.1 | CP102280_1_2068 | -
Deoxyinosine:orthophosphate ribosyltransferase | Phosphate + Deoxyinosine <-> HYXN + deoxyribose-1-phosphate | cytosol | 2.4.2.1 | CP102280_1_2068 | -
deoxyuridine:orthophosphate 2-deoxy-D-ribosyltransferase | Phosphate + Deoxyuridine <-> Uracil + deoxyribose-1-phosphate | cytosol | 2.4.2.1 | CP102280_1_2068 | -
purine-nucleoside:phosphate ribosyltransferase | Phosphate + Nebularine <-> Ribose 1-phosphate + Purine | cytosol | 2.4.2.1 | CP102280_1_2068 | -
N-Ribosylnicotinamide:orthophosphate ribosyltransferase | Phosphate + N-Ribosylnicotinamide -> H+ + Ribose 1-phosphate + Nicotinamide | cytosol | 2.4.2.1 | CP102280_1_2068 | -
Nicotinate D-ribonucleoside:orthophosphate ribosyltransferase | Phosphate + Nicotinate D-ribonucleoside -> H+ + Ribose 1-phosphate + Niacin | cytosol | 2.4.2.1 | CP102280_1_2068 | -
Xanthosine:orthophosphate ribosyltransferase | Phosphate + Xanthosine -> Ribose 1-phosphate + XAN | cytosol | 2.4.2.1 | CP102280_1_2068 | -